# Sulfur Metabolism (SMP0423896)

Organism: Neisseria cinerea ATCC 14685
Category: Metabolite Pathway / Metabolic
Propagated by homology from SMP0000939

## Description
The sulfur metabolism pathway starts in three possible ways. The first is the uptake of sulfate through an active transport reaction via a sulfate transport system containing an ATP-binding protein which hydrolyses ATP. Sulfate is converted by the sulfate adenylyltransferase enzymatic complex to adenosine phosphosulfate through the addition of adenine from a molecule of ATP, along with one phosphate group. Adenosine phosphosulfate is further converted to phoaphoadenosine phosphosulfate through an ATP hydrolysis and dehydrogenation reaction by the adenylyl-sulfate kinase. Phoaphoadenosine phosphosulfate is finally dehydrogenated and converted to sulfite by phosphoadenosine phosphosulfate reductase. This reaction requires magnesium, and adenosine 3',5'-diphosphate is the bi-product. A thioredoxin is also oxidized. Sulfite can also be produced from the dehydrogenation of cyanide along with the conversion of thiosulfate to thiocyanate by the thiosulfate sulfurtransferase enzymatic complex. Sulfite next undergoes a series of reactions that lead to the production of pyruvic acid, which is a precursor for pathways such as gluconeogenesis. The first reaction in this series is the conversion of sulfite to hydrogen sulfide through hygrogenation and the deoxygenation of sulfite to form a water molecule. The reaction is catalyzed by the sulfite reductase [NADPH] flavoprotein alpha and beta components. Siroheme, 4Fe-4S, flavin mononucleotide, and FAD function as cofactors or prosthetic groups. Hydrogen sulfide next undergoes dehydrogenation in a reversible reaction to form L-Cysteine and acetic acid, via the cysteine synthase complex and the coenzyme pyridoxal 5'-phosphate. L-Cysteine is dehydrogenated and converted to 2-aminoacrylic acid (a bronsted acid) and hydrogen sulfide(which may be reused) by a larger enzymatic complex composed of cysteine synthase A/B, protein malY, cystathionine-β-lyase, and tryptophanase, along with the coenzyme pyridoxal 5'-phosphate. 2-aminoacrylic acid isomerizes to 2-iminopropanoate, which along with a water molecule and a hydrogen ion is lastly converted to pyruvic acid and ammonium in a spontaneous fashion. The second possible initial starting point for sulfur metabolism is the import of taurine(an alternate sulfur source) into the cytoplasm via the taurine ABC transporter complex. Taurine, oxoglutaric acid, and oxygen are converted to sulfite by the alpha-ketoglutarate-dependent taurine dioxygenase. Carbon dioxide, succinic acid, and aminoacetaldehyde are bi-products of this reaction. Sulfite next enters pyruvic acid synthesis as already described. The third variant of sulfur metabolism starts with the import of an alkyl sulfate into the cytoplasm via an aliphatic sulfonate ABC transporter complex which hydrolyses ATP. The alkyl sulfate is dehydrogenated and along with oxygen is converted to sulfite and an aldehyde by the FMNH2-dependent alkanesulfonate monooxygenase enzyme. Water and flavin mononucleotide(which is used in a subsequent reaction as a prosthetic group) are also produced. Sulfite is next converted to pyruvic acid by the process already described.